One subsystem of GCA_002925905.1 (dienerlab/2026_strain_course), a genome-scale metabolic model of an organism or community that the file does not name: 8 reactions and 3 genes.

1. Acetamide amidohydrolase, EC 3.5.1.4
   H2O + Acetamide -> NH3 + Acetate  (cytosol)
   Genes: PRDB01000022_1_32

2. 2-phenylacetamide amidohydrolase, EC 3.5.1.4
   H2O + H+ + 2-Phenylacetamide -> NH3 + PACT  (cytosol)
   Genes: PRDB01000022_1_32

3. Indole-3-acetamide amidohydrolase, EC 3.5.1.4
   H2O + Indole-3-acetamide -> NH3 + Indoleacetate  (cytosol)
   Genes: PRDB01000022_1_32

4. 4-Guanidinobutanamide amidohydrolase, EC 3.5.1.4
   H2O + 4-Guanidinobutanamide -> NH3 + 4-Guanidinobutanoate  (cytosol)
   Genes: PRDB01000022_1_32

5. 4-Guanidinobutanoate amidinohydrolase, EC 3.5.3.7
   H2O + 4-Guanidinobutanoate -> Urea + GABA  (cytosol)
   Genes: PRDB01000004_1_20 or PRDB01000005_1_94

6. AMID5, EC 3.5.1.4
   H2O + Acrylamide -> NH3 + Acrylate  (cytosol)
   Genes: PRDB01000022_1_32

7. Acylamide aminohydrolase, EC 3.5.1.4
   H2O + Benzamide -> NH3 + Benzoate  (cytosol)
   Genes: PRDB01000022_1_32

8. Monocarboxylic acid amide amidohydrolase, EC 3.5.1.4
   H2O + Monocarboxylic acid amide -> NH3 + Carboxylic acid  (cytosol)
   Genes: PRDB01000022_1_32

Genes: PRDB01000022_1_32, PRDB01000004_1_20, PRDB01000005_1_94

Subsystem: L-arginine degradation X (arginine monooxygenase pathway)